A KEGG organism pathway
Organism: Pectinophora gossypiella (pink bollworm) (Eukaryotes > Animals > Insects > Lepidoptera) (part 2 of 2)
Genes are placed on KEGG's reference pathway by orthology. The organism may not use every step.

Further reactions:
Phosphatidylcholine <=> (9Z,12Z,15Z)-Octadecatrienoic acid. Phosphatidylcholine + H2O <=> 1-Acyl-sn-glycero-3-phosphocholine + (9Z,12Z,15Z)-Octadecatrienoic acid (R07859, EC 3.1.1.4). Catalysed by secretory phospholipase A2: 126370421, GXIVsPLA2 (126373938), 126376404; calcium-independent phospholipase A2: iPLA2-VIA (126372446).
Phosphatidylethanolamine <=> 1,2-Diacyl-sn-glycerol. Phosphatidylethanolamine + H2O <=> 1,2-Diacyl-sn-glycerol + Ethanolamine phosphate (R02052, EC 3.1.4.62). Catalysed by sphingomyelin synthase / ceramide phosphoethanolamine synthase / phosphatidylethanolamine phospholipase C: 126366522; ceramide phosphoethanolamine synthase / phosphatidylethanolamine phospholipase C: 126366832.
Phosphatidylethanolamine <=> 1,2-Diacyl-sn-glycerol. CDP-ethanolamine + 1,2-Diacyl-sn-glycerol <=> CMP + Phosphatidylethanolamine (R02057, EC 2.7.8.1). Catalysed by ethanolaminephosphotransferase: 126368057, 126376623, 126376631; choline/ethanolamine phosphotransferase: bbc (126366061).
ADP <=> ATP. ATP + NDP <=> ADP + Nucleoside triphosphate (R00331, EC 2.7.4.6). Catalysed by nucleoside-diphosphate kinase: 126373887, 126375533, nmdyn-D7 (126376192), 126379714, awd (126381570).
L-Ornithine <=> L-Glutamate 5-semialdehyde. L-Ornithine + 2-Oxoglutarate <=> L-Glutamate 5-semialdehyde + L-Glutamate (R00667, EC 2.6.1.13). Catalysed by ornithine--oxo-acid transaminase: Oat (126378543).
L-Glutamate 5-semialdehyde <=> L-Glutamyl 5-phosphate. L-Glutamate 5-semialdehyde + Orthophosphate + NADP+ <=> L-Glutamyl 5-phosphate + NADPH + H+ (R03313, EC 1.2.1.41). Catalysed by delta-1-pyrroline-5-carboxylate synthetase: P5CS.
L-Ornithine <=> Putrescine. L-Ornithine <=> Putrescine + CO2 (R00670, EC 4.1.1.17). Catalysed by ornithine decarboxylase: 126376592, 126382376.
S-Adenosylmethioninamine + Putrescine <=> Spermidine. S-Adenosylmethioninamine + Putrescine <=> 5'-Methylthioadenosine + Spermidine (R01920, EC 2.5.1.16). Catalysed by spermidine synthase: SpdS (126368221).
sn-Glycerol 3-phosphate <=> Glycerone phosphate. sn-Glycerol 3-phosphate + NAD+ <=> Glycerone phosphate + NADH + H+ (R00842, EC 1.1.1.8). Catalysed by glycerol-3-phosphate dehydrogenase (NAD+): Gpdh1 (126369526).
sn-Glycerol 3-phosphate <=> Glycerone phosphate. sn-Glycerol 3-phosphate + FAD <=> Glycerone phosphate + FADH2 (R00848, EC 1.1.5.3). Catalysed by glycerol-3-phosphate dehydrogenase: Gpo1 (126380138).
sn-Glycerol 3-phosphate <=> 1-Acyl-sn-glycerol 3-phosphate. sn-Glycerol 3-phosphate + Acyl-CoA <=> 1-Acyl-sn-glycerol 3-phosphate + CoA (R00851, EC 2.3.1.15). Catalysed by glycerol-3-phosphate O-acyltransferase 1/2: mino (126377013); glycerol-3-phosphate O-acyltransferase 3/4: Gpat4 (126379036).
D-Ribulose 5-phosphate <=> D-Xylulose 5-phosphate (R01529, EC 5.1.3.1). Catalysed by ribulose-phosphate 3-epimerase: Rpe (126369538).
4-Hydroxy-3-polyprenylbenzoate <=> 3,4-Dihydroxy-5-polyprenylbenzoate. 4-Hydroxy-3-polyprenylbenzoate + 2 Reduced [2Fe-2S] ferredoxin + Oxygen + 2 H+ <=> 3,4-Dihydroxy-5-polyprenylbenzoate + 2 Oxidized [2Fe-2S] ferredoxin + H2O (R08770, EC 1.14.15.45). Catalysed by 4-hydroxy-3-polyprenylbenzoate 5-hydroxylase / 2-methoxy-6-polyprenylphenol 4-hydroxylase: Coq6 (126375020).
3,4-Dihydroxy-5-polyprenylbenzoate <=> 3-Methoxy-4-hydroxy-5-polyprenylbenzoate. 3,4-Dihydroxy-5-polyprenylbenzoate + S-Adenosyl-L-methionine <=> 3-Methoxy-4-hydroxy-5-polyprenylbenzoate + S-Adenosyl-L-homocysteine (R08771, EC 2.1.1.114). Catalysed by polyprenyldihydroxybenzoate methyltransferase / 3-demethylubiquinol 3-O-methyltransferase: Coq3 (126371100).
3-Methoxy-4-hydroxy-5-polyprenylbenzoate <=> 2-Polyprenyl-6-methoxyphenol. 3-Methoxy-4-hydroxy-5-polyprenylbenzoate <=> 2-Polyprenyl-6-methoxyphenol + CO2 (R08772, EC 4.1.1.130). Catalysed by 4-hydroxy-3-methoxy-5-polyprenylbenzoate decarboxylase: Coq4 (126381775).
2-Polyprenyl-6-methoxyphenol <=> 2-Polyprenyl-6-methoxy-1,4-benzoquinone. 2-Polyprenyl-6-methoxyphenol + Oxygen <=> 2-Polyprenyl-6-methoxy-1,4-benzoquinone + H2O (R08773, EC 1.14.13.-). Catalysed by 4-hydroxy-3-polyprenylbenzoate 5-hydroxylase / 2-methoxy-6-polyprenylphenol 4-hydroxylase: Coq6.
2-Polyprenyl-6-methoxy-1,4-benzoquinone <=> 2-Polyprenyl-3-methyl-6-methoxy-1,4-benzoquinone. 2-Polyprenyl-6-methoxy-1,4-benzoquinone + S-Adenosyl-L-methionine <=> 2-Polyprenyl-3-methyl-6-methoxy-1,4-benzoquinone + S-Adenosyl-L-homocysteine (R08774). Catalysed by 2-methoxy-6-polyprenyl-1,4-benzoquinol methylase: Coq5.
2-Polyprenyl-3-methyl-6-methoxy-1,4-benzoquinone <=> 2-Polyprenyl-3-methyl-5-hydroxy-6-methoxy-1,4-benzoquinone. 2-Polyprenyl-3-methyl-6-methoxy-1,4-benzoquinone + Reduced acceptor + Oxygen <=> 2-Polyprenyl-3-methyl-5-hydroxy-6-methoxy-1,4-benzoquinone + Acceptor + H2O (R08775, EC 1.14.13.-). Catalysed by 3-demethoxyubiquinol 3-hydroxylase: Coq7.
2-Polyprenyl-3-methyl-5-hydroxy-6-methoxy-1,4-benzoquinone <=> Ubiquinone. 2-Polyprenyl-3-methyl-5-hydroxy-6-methoxy-1,4-benzoquinone + S-Adenosyl-L-methionine <=> Ubiquinone + S-Adenosyl-L-homocysteine (R08781, EC 2.1.1.64). Catalysed by polyprenyldihydroxybenzoate methyltransferase / 3-demethylubiquinol 3-O-methyltransferase: Coq3.
2-Polyprenyl-3-methyl-6-methoxy-1,4-benzoquinone <=> 2-Polyprenyl-3-methyl-5-hydroxy-6-methoxy-1,4-benzoquinone. 2-Polyprenyl-3-methyl-6-methoxy-1,4-benzoquinone + NADH + Oxygen <=> 2-Polyprenyl-3-methyl-5-hydroxy-6-methoxy-1,4-benzoquinone + NAD+ + H2O (R13408, EC 1.14.13.253). Catalysed by 3-demethoxyubiquinone 3-hydroxylase (NADH): Coq7.
D-Fructose 6-phosphate <=> D-Fructose 1,6-bisphosphate. ATP + D-Fructose 6-phosphate <=> ADP + D-Fructose 1,6-bisphosphate (R00756, EC 2.7.1.11). Catalysed by 6-phosphofructokinase 1: Pfk (126377600).
D-Fructose 1,6-bisphosphate <=> Glycerone phosphate + D-Glyceraldehyde 3-phosphate (R01068, EC 4.1.2.13). Catalysed by fructose-bisphosphate aldolase, class I: Ald1 (126376026), 126376027.
D-Glyceraldehyde 3-phosphate <=> Glycerone phosphate (R01015, EC 5.3.1.1). Catalysed by triosephosphate isomerase (TIM): Tpi (126380739).
D-Glyceraldehyde 3-phosphate <=> 3-Phospho-D-glyceroyl phosphate. D-Glyceraldehyde 3-phosphate + Orthophosphate + NAD+ <=> 3-Phospho-D-glyceroyl phosphate + NADH + H+ (R01061, EC 1.2.1.12). Catalysed by glyceraldehyde 3-phosphate dehydrogenase (phosphorylating): 126373855.
D-Glyceraldehyde 3-phosphate + D-Fructose 6-phosphate <=> D-Erythrose 4-phosphate + D-Xylulose 5-phosphate. D-Fructose 6-phosphate + D-Glyceraldehyde 3-phosphate <=> D-Erythrose 4-phosphate + D-Xylulose 5-phosphate (R01067, EC 2.2.1.1). Catalysed by transketolase: 126380456.
D-Glyceraldehyde 3-phosphate + Sedoheptulose 7-phosphate <=> D-Xylulose 5-phosphate + D-Ribose 5-phosphate. Sedoheptulose 7-phosphate + D-Glyceraldehyde 3-phosphate <=> D-Ribose 5-phosphate + D-Xylulose 5-phosphate (R01641, EC 2.2.1.1). Catalysed by transketolase: 126380456.
D-Ribose 5-phosphate <=> 5-Phospho-alpha-D-ribose 1-diphosphate. ATP + D-Ribose 5-phosphate <=> AMP + 5-Phospho-alpha-D-ribose 1-diphosphate (R01049, EC 2.7.6.1). Catalysed by ribose-phosphate pyrophosphokinase: 126370585, Prps (126370586).
D-Ribose 5-phosphate <=> D-Ribulose 5-phosphate (R01056, EC 5.3.1.6). Catalysed by ribose 5-phosphate isomerase A: Rpi (126366533).
D-Glyceraldehyde 3-phosphate + Sedoheptulose 7-phosphate <=> D-Erythrose 4-phosphate + D-Fructose 6-phosphate. Sedoheptulose 7-phosphate + D-Glyceraldehyde 3-phosphate <=> D-Erythrose 4-phosphate + D-Fructose 6-phosphate (R08575, EC 2.2.1.2). Catalysed by transaldolase: Taldo (126366526).
D-Fructose 6-phosphate <=> D-Fructose 1,6-bisphosphate. D-Fructose 1,6-bisphosphate + H2O <=> D-Fructose 6-phosphate + Orthophosphate (R00762, EC 3.1.3.11). Catalysed by fructose-1,6-bisphosphatase I: fbp (126370587).
L-2-Aminoadipate <=> 2-Oxoadipate. L-2-Aminoadipate + 2-Oxoglutarate <=> 2-Oxoadipate + L-Glutamate (R01939, EC 2.6.1.39). Catalysed by kynurenine/2-aminoadipate aminotransferase: 126377546.
2-Oxoadipate <=> Glutaryl-CoA. 2-Oxoadipate + CoA + NAD+ <=> Glutaryl-CoA + CO2 + NADH + H+ (R01933, EC 1.2.1.-). Catalysed by dihydrolipoyl dehydrogenase: DLDH; 2-oxoglutarate dehydrogenase E2 component (dihydrolipoamide succinyltransferase): 126375093, 126378907; 2-oxoadipate dehydrogenase E1 component: 126370209.
Glutaryl-CoA <=> Crotonoyl-CoA. Glutaryl-CoA + Electron-transferring flavoprotein <=> Crotonoyl-CoA + Reduced electron-transferring flavoprotein + CO2 (R02488, EC 1.3.8.6). Catalysed by glutaryl-CoA dehydrogenase: 126372086.
L-2-Aminoadipate 6-semialdehyde <=> N6-(L-1,3-Dicarboxypropyl)-L-lysine. N6-(L-1,3-Dicarboxypropyl)-L-lysine + NAD+ + H2O <=> L-Glutamate + L-2-Aminoadipate 6-semialdehyde + NADH + H+ (R02313, EC 1.5.1.9). Catalysed by alpha-aminoadipic semialdehyde synthase: LKRSDH (126367999).
N6-(L-1,3-Dicarboxypropyl)-L-lysine <=> L-Lysine. N6-(L-1,3-Dicarboxypropyl)-L-lysine + NADP+ + H2O <=> L-Lysine + 2-Oxoglutarate + NADPH + H+ (R00716, EC 1.5.1.8). Catalysed by alpha-aminoadipic semialdehyde synthase: LKRSDH.
L-2-Aminoadipate <=> L-2-Aminoadipate 6-semialdehyde. L-2-Aminoadipate 6-semialdehyde + NAD+ + H2O <=> L-2-Aminoadipate + NADH + H+ (R03102, EC 1.2.1.31). Catalysed by aldehyde dehydrogenase family 7 member A1: Aldh7A1.
L-2-Aminoadipate <=> L-2-Aminoadipate 6-semialdehyde. L-2-Aminoadipate 6-semialdehyde + NADP+ + H2O <=> L-2-Aminoadipate + NADPH + H+ (R03103, EC 1.2.1.31). Catalysed by aldehyde dehydrogenase family 7 member A1: Aldh7A1.
Cephalosporin C <=> (7R)-7-(5-Carboxy-5-oxopentanoyl)aminocephalosporinate. Cephalosporin C + H2O + Oxygen <=> (7R)-7-(5-Carboxy-5-oxopentanoyl)aminocephalosporinate + Ammonia + Hydrogen peroxide (R07400, EC 1.4.3.3). Catalysed by D-amino-acid oxidase: Daao2 (126370588).
S-Adenosyl-L-methionine <=> S-Adenosylmethioninamine. S-Adenosyl-L-methionine + H+ <=> S-Adenosylmethioninamine + CO2 (R00178, EC 4.1.1.50). Catalysed by S-adenosylmethionine decarboxylase: SamDC (126373849).
L-Arginine <=> Urea + L-Ornithine. L-Arginine + H2O <=> L-Ornithine + Urea (R00551, EC 3.5.3.1). Catalysed by arginase: arg (126382020).
L-Arginine <=> L-Citrulline. 2 L-Arginine + 4 Oxygen + 3 NADPH + 3 H+ <=> 2 Nitric oxide + 2 L-Citrulline + 3 NADP+ + 4 H2O (R00557, EC 1.14.13.39). Catalysed by nitric-oxide synthase, brain: Nos (126367455), 126367457.
Isocitrate <=> 2-Oxoglutarate. Isocitrate + NAD+ <=> 2-Oxoglutarate + CO2 + NADH + H+ (R00709, EC 1.1.1.41). Catalysed by isocitrate dehydrogenase (NAD+): Idh3a (126370878), Idh3b (126377136), Idh3g (126379224).
Isocitrate <=> Oxalosuccinate. Isocitrate + NADP+ <=> Oxalosuccinate + NADPH + H+ (R01899, EC 1.1.1.42). Catalysed by isocitrate dehydrogenase: Idh (126367879), 126382038.
Oxalosuccinate <=> 2-Oxoglutarate. Oxalosuccinate <=> 2-Oxoglutarate + CO2 (R00268, EC 1.1.1.42). Catalysed by isocitrate dehydrogenase: Idh, 126382038.
(S)-Malate <=> Fumarate. (S)-Malate <=> Fumarate + H2O (R01082, EC 4.2.1.2). Catalysed by fumarate hydratase, class II: 126369648, 126369677, 126373304.
D-Glucose 1-phosphate <=> alpha-D-Glucose 6-phosphate (R00959, EC 5.4.2.2). Catalysed by phosphoglucomutase: Pgm1 (126373804); phosphoglucomutase / phosphopentomutase: Pgm2a (126368402).
alpha-D-Glucose 6-phosphate <=> beta-D-Glucose 6-phosphate (R02739, EC 5.1.3.15, 5.3.1.9). Catalysed by glucose-6-phosphate 1-epimerase: 126378818; glucose-6-phosphate isomerase: 126376862, Pgi (126376865).
beta-D-Glucose 6-phosphate <=> D-Glucono-1,5-lactone 6-phosphate. beta-D-Glucose 6-phosphate + NADP+ <=> D-Glucono-1,5-lactone 6-phosphate + NADPH + H+ (R02736, EC 1.1.1.363, 1.1.1.49). Catalysed by glucose-6-phosphate 1-dehydrogenase: Zw (126372688).
D-Glucono-1,5-lactone 6-phosphate <=> 6-Phospho-D-gluconate. D-Glucono-1,5-lactone 6-phosphate + H2O <=> 6-Phospho-D-gluconate (R02035, EC 3.1.1.31). Catalysed by 6-phosphogluconolactonase: 6pgl (126377597).
6-Phospho-D-gluconate <=> D-Ribulose 5-phosphate. 6-Phospho-D-gluconate + NADP+ <=> D-Ribulose 5-phosphate + CO2 + NADPH + H+ (R01528, EC 1.1.1.44). Catalysed by 6-phosphogluconate dehydrogenase: Pgd (126380518).
6-Phospho-D-gluconate <=> D-Ribulose 5-phosphate. 6-Phospho-D-gluconate + NAD+ <=> D-Ribulose 5-phosphate + CO2 + NADH + H+ (R10221, EC 1.1.1.343). Catalysed by 6-phosphogluconate dehydrogenase: Pgd.
beta-D-Glucose 6-phosphate <=> D-Glucono-1,5-lactone 6-phosphate. beta-D-Glucose 6-phosphate + NAD+ <=> D-Glucono-1,5-lactone 6-phosphate + NADH + H+ (R10907, EC 1.1.1.363). Catalysed by glucose-6-phosphate 1-dehydrogenase: Zw.
alpha-D-Glucose 6-phosphate <=> beta-D-Fructose 6-phosphate (R02740, EC 5.3.1.9). Catalysed by glucose-6-phosphate isomerase: 126376862, Pgi.
alpha-D-Glucose 6-phosphate <=> D-Fructose 6-phosphate (R13199, EC 5.3.1.9). Catalysed by glucose-6-phosphate isomerase: 126376862, Pgi.
D-Glucose 1-phosphate <=> D-Glucose 6-phosphate (R08639, EC 5.4.2.2). Catalysed by phosphoglucomutase: Pgm1.
D-Glucose 6-phosphate <=> D-Glucose. ATP + D-Glucose <=> ADP + D-Glucose 6-phosphate (R00299, EC 2.7.1.1). Catalysed by hexokinase: Hex-A (126371137), 126377740.
D-Glucose <=> D-Glucono-1,5-lactone. D-Glucose + Quinone <=> D-Glucono-1,5-lactone + Hydroquinone (R00305, EC 1.1.5.9). Catalysed by glucose 1-dehydrogenase (FAD, quinone): Gld (126375870), 126376000, 126376084.
D-Glucono-1,5-lactone <=> D-Gluconic acid. D-Glucono-1,5-lactone + H2O <=> D-Gluconic acid (R01519, EC 3.1.1.17). Catalysed by gluconolactonase: 126379750, 126379879, 126379880.
D-Glucose 6-phosphate <=> D-Glucose. D-Glucose 6-phosphate + H2O <=> D-Glucose + Orthophosphate (R00303, EC 3.1.3.9). Catalysed by glucose-6-phosphatase: G6P (126378465).
D-Glucose 6-phosphate <=> D-Fructose 6-phosphate (R00771, EC 5.3.1.9). Catalysed by glucose-6-phosphate isomerase: 126376862, Pgi.
D-Glucose 6-phosphate <=> 1D-myo-Inositol 3-phosphate (R07324, EC 5.5.1.4). Catalysed by myo-inositol-1-phosphate synthase: Inos (126373807).
1D-myo-Inositol 3-phosphate <=> myo-Inositol. 1D-myo-Inositol 3-phosphate + H2O <=> myo-Inositol + Orthophosphate (R01187, EC 3.1.3.25). Catalysed by myo-inositol-1(or 4)-monophosphatase: 126368974.
Starch <=> D-Glucose 1-phosphate. Starch + Orthophosphate <=> Amylose + D-Glucose 1-phosphate (R02111, EC 2.4.1.1). Catalysed by glycogen phosphorylase: Glyp (126368001).
Starch <=> Maltose + Dextrin. Starch <=> Dextrin + Maltose (R02112, EC 3.2.1.1). Catalysed by alpha-amylase: 126371903, 126371904, 126371905, 126374677.
Maltodextrin <=> Maltose. Maltodextrin + H2O <=> Maltose (R11262, EC 3.2.1.1). Catalysed by alpha-amylase: 126371903, 126371904, 126371905, 126374677.
alpha,alpha-Trehalose <=> D-Glucose. alpha,alpha-Trehalose + H2O <=> 2 D-Glucose (R00010, EC 3.2.1.28). Catalysed by alpha,alpha-trehalase: Treh-2 (126377850).
Succinate <=> Succinyl-CoA. GTP + Succinate + CoA <=> GDP + Orthophosphate + Succinyl-CoA (R00432, EC 6.2.1.4). Catalysed by succinyl-CoA synthetase alpha subunit: Scsalpha1 (126380359); succinyl-CoA synthetase beta subunit: ScsbetaG (126381767), ScsbetaA (126381862).
Succinate <=> Succinyl-CoA. ITP + Succinate + CoA <=> IDP + Orthophosphate + Succinyl-CoA (R00727, EC 6.2.1.4). Catalysed by succinyl-CoA synthetase alpha subunit: Scsalpha1; succinyl-CoA synthetase beta subunit: ScsbetaG, ScsbetaA.
Succinate <=> Fumarate. Quinone + Succinate <=> Hydroquinone + Fumarate (R02164, EC 1.3.5.1). Catalysed by succinate dehydrogenase (ubiquinone) flavoprotein subunit: SdhA (126373560), 126380611; succinate dehydrogenase (ubiquinone) iron-sulfur subunit: 126377180; succinate dehydrogenase (ubiquinone) cytochrome b560 subunit: 126371540, 126380612; succinate dehydrogenase (ubiquinone) membrane anchor subunit: SdhD (126375336).
L-Threonine <=> Glycine. L-Threonine <=> Glycine + Acetaldehyde (R00751, EC 4.1.2.48). Catalysed by threonine aldolase: 126368945.
L-Threonine <=> 2-Oxobutanoate. L-Threonine <=> 2-Oxobutanoate + Ammonia (R00996, EC 4.3.1.19). Catalysed by threonine dehydratase: 126375059, 126375060, 126375061, 126375062, 126375063, 126375116.
Fe-coproporphyrin III <=> Coproporphyrin III. Fe-coproporphyrin III + 2 H+ <=> Coproporphyrin III + Fe2+ (R11329, EC 4.99.1.9). Catalysed by protoporphyrin/coproporphyrin ferrochelatase: FeCH.
Aminofructose 6-phosphate <=> Iminoerythrose 4-phosphate. Aminofructose 6-phosphate + D-Ribose 5-phosphate <=> Iminoerythrose 4-phosphate + Sedoheptulose 7-phosphate (R06590, EC 2.2.1.1). Catalysed by transketolase: 126380456.
AMP <=> ADP. ATP + AMP <=> 2 ADP (R00127, EC 2.7.4.3). Catalysed by adenylate kinase: 126366941, 126367467, 126370934, 126370997, Ak2 (126372462), 126382251; adenylate kinase: Ak6 (126378986).
AMP <=> IMP. AMP + H2O <=> IMP + Ammonia (R00181, EC 3.5.4.6). Catalysed by AMP deaminase: 126375249, 126375256.
IMP <=> 1-(5'-Phosphoribosyl)-5-formamido-4-imidazolecarboxamide. IMP + H2O <=> 1-(5'-Phosphoribosyl)-5-formamido-4-imidazolecarboxamide (R01127, EC 3.5.4.10). Catalysed by phosphoribosylaminoimidazolecarboxamide formyltransferase / IMP cyclohydrolase: 126369632.
IMP <=> Xanthosine 5'-phosphate. IMP + NAD+ + H2O <=> Xanthosine 5'-phosphate + NADH + H+ (R01130, EC 1.1.1.205). Catalysed by IMP dehydrogenase: ras (126382372).
Xanthosine 5'-phosphate <=> Xanthosine. Xanthosine 5'-phosphate + H2O <=> Xanthosine + Orthophosphate (R02719, EC 3.1.3.5). Catalysed by 5'-nucleotidase: Nt5b (126371134), 126376525.
Xanthosine <=> Xanthine. Xanthosine + Orthophosphate <=> Xanthine + alpha-D-Ribose 1-phosphate (R02297, EC 2.4.2.1). Catalysed by purine-nucleoside phosphorylase: 126372344.
AMP <=> ADP. Nucleoside triphosphate + AMP <=> NDP + ADP (R00333, EC 2.7.4.10). Catalysed by nucleoside-triphosphate--adenylate kinase: Ak3 (126381904).
L-Asparagine <=> L-Aspartate. L-Asparagine + H2O <=> L-Aspartate + Ammonia (R00485, EC 3.5.1.1). Catalysed by L-asparaginase / beta-aspartyl-peptidase: 126368803.
Sulfate <=> Adenylyl sulfate. ATP + Sulfate <=> Diphosphate + Adenylyl sulfate (R00529, EC 2.7.7.4). Catalysed by 3'-phosphoadenosine 5'-phosphosulfate synthase: Papss (126367032).
L-Asparagine <=> L-Aspartate. ATP + L-Aspartate + L-Glutamine + H2O <=> AMP + Diphosphate + L-Asparagine + L-Glutamate (R00578, EC 6.3.5.4). Catalysed by asparagine synthase (glutamine-hydrolysing): AsnS (126371246).
N-Acetylornithine <=> L-Ornithine. N-Acetylornithine + H2O <=> Acetate + L-Ornithine (R00669, EC 3.5.1.14). Catalysed by aminoacylase: 126367057, 126368043, 126368044, 126368045, 126368051, 126368308, 126368311, 126371283.
(S)-Lactate <=> Pyruvate. (S)-Lactate + NAD+ <=> Pyruvate + NADH + H+ (R00703, EC 1.1.1.27). Catalysed by L-lactate dehydrogenase: Ldh (126380130).
Ethanol <=> Acetaldehyde. Ethanol + NADP+ <=> Acetaldehyde + NADPH + H+ (R00746, EC 1.1.1.2). Catalysed by alcohol dehydrogenase (NADP+): 126374800, 126374822.
Ethanol <=> Acetaldehyde. Ethanol + NAD+ <=> Acetaldehyde + NADH + H+ (R00754, EC 1.1.1.1). Catalysed by S-(hydroxymethyl)glutathione dehydrogenase / alcohol dehydrogenase: Fdh (126372517).
5-Phosphoribosylamine <=> 5-Phospho-alpha-D-ribose 1-diphosphate. 5-Phosphoribosylamine + Diphosphate + L-Glutamate <=> L-Glutamine + 5-Phospho-alpha-D-ribose 1-diphosphate + H2O (R01072, EC 2.4.2.14). Catalysed by amidophosphoribosyltransferase: 126380295.
L-Leucine <=> 4-Methyl-2-oxopentanoate. L-Leucine + 2-Oxoglutarate <=> 4-Methyl-2-oxopentanoate + L-Glutamate (R01090, EC 2.6.1.42). Catalysed by branched-chain amino acid aminotransferase: Bcat.
Butanoyl-CoA <=> Crotonoyl-CoA. Butanoyl-CoA + FAD <=> FADH2 + Crotonoyl-CoA (R01175, EC 1.3.8.1, 1.3.8.7). Catalysed by butyryl-CoA dehydrogenase: Arc42 (126376154); acyl-CoA dehydrogenase: Mcad (126379858); short-chain 2-methylacyl-CoA dehydrogenase: Acade (126371487).
alpha-D-Glucose <=> beta-D-Glucose (R01602, EC 5.1.3.3). Catalysed by aldose 1-epimerase: 126375770, 126380108.
beta-D-Glucose <=> beta-D-Glucose 6-phosphate. ATP + beta-D-Glucose <=> ADP + beta-D-Glucose 6-phosphate (R01600, EC 2.7.1.1). Catalysed by hexokinase: Hex-A, 126377740.
beta-D-Glucose <=> beta-D-Glucose 6-phosphate. beta-D-Glucose + ADP <=> beta-D-Glucose 6-phosphate + AMP (R09086, EC 2.7.1.147). Catalysed by ADP-dependent glucokinase: 126373043.
alpha-D-Glucose <=> alpha-D-Glucose 6-phosphate. ATP + alpha-D-Glucose <=> ADP + alpha-D-Glucose 6-phosphate (R01786, EC 2.7.1.1). Catalysed by hexokinase: Hex-A, 126377740.
(S)-3-Hydroxybutanoyl-CoA <=> Acetoacetyl-CoA. (S)-3-Hydroxybutanoyl-CoA + NAD+ <=> Acetoacetyl-CoA + NADH + H+ (R01975, EC 1.1.1.35). Catalysed by 3-hydroxyacyl-CoA dehydrogenase: 126373864.
2-Hexaprenyl-3-methyl-5-hydroxy-6-methoxy-1,4-benzoquinone <=> Ubiquinone-6. 2-Hexaprenyl-3-methyl-5-hydroxy-6-methoxy-1,4-benzoquinone + S-Adenosyl-L-methionine <=> Ubiquinone-6 + S-Adenosyl-L-homocysteine (R02175, EC 2.1.1.64). Catalysed by polyprenyldihydroxybenzoate methyltransferase / 3-demethylubiquinol 3-O-methyltransferase: Coq3.
Bilirubin <=> Bilirubin beta-diglucuronide. 2 UDP-glucuronate + Bilirubin <=> 2 UDP + Bilirubin beta-diglucuronide (R02389, EC 2.4.1.17). Catalysed by glucuronosyltransferase: 126367472, 126367477, UGT46A2 (126368415), 126372081, 126372264, UGT44A1 (126373128), 126373134, UGT47A1 (126374794), Ugt2 (126374966), 126377355, 126377363, 126378893, 126380325, 126380326, 126380327, 126380328, 126380329.
Bilirubin beta-diglucuronide <=> D-Urobilinogen. Bilirubin beta-diglucuronide + 2 H2O + 3 Reduced acceptor <=> D-Urobilinogen + 2 D-Glucuronate + 3 Acceptor (R04979, EC 3.2.1.31). Catalysed by beta-glucuronidase: 126371802.
Bilirubin <=> Biliverdin. Bilirubin + NAD+ <=> Biliverdin + NADH + H+ (R02391, EC 1.3.1.24). Catalysed by biliverdin reductase / flavin reductase: 126375316.
Bilirubin <=> Biliverdin. Bilirubin + NADP+ <=> Biliverdin + NADPH + H+ (R02393, EC 1.3.1.24). Catalysed by biliverdin reductase / flavin reductase: 126375316.
Long-chain acyl-CoA <=> Long-chain alcohol. Long-chain acyl-CoA + 2 NADPH + 2 H+ <=> Long-chain alcohol + 2 NADP+ + CoA (R10104, EC 1.2.1.84). Catalysed by alcohol-forming fatty acyl-CoA reductase: 126367787, 126369590, 126369657, 126369802, 126376241, 126379166, 126379177, 126379185, 126379186, 126379187, 126379188, 126379189, 126379190, 126379191, 126379193, 126379194, 126379197, 126379201, 126380729, 126381503, 126381664.
(S)-3-Hydroxybutanoyl-CoA <=> Crotonoyl-CoA. (S)-3-Hydroxybutanoyl-CoA <=> Crotonoyl-CoA + H2O (R03026, EC 4.2.1.17). Catalysed by enoyl-CoA hydratase: Echs1 (126368742); enoyl-CoA hydratase / long-chain 3-hydroxyacyl-CoA dehydrogenase: Mtpalpha (126369371).
(S)-2-Methylbutanoyl-CoA <=> 2-Methylbut-2-enoyl-CoA. (S)-2-Methylbutanoyl-CoA + Acceptor <=> 2-Methylbut-2-enoyl-CoA + Reduced acceptor (R03172, EC 1.3.8.1, 1.3.8.5, 1.3.8.7). Catalysed by butyryl-CoA dehydrogenase: Arc42; acyl-CoA dehydrogenase: Mcad; short-chain 2-methylacyl-CoA dehydrogenase: Acade.
Links (S)-2-Methylbutanoyl-CoA and CoA. (S)-2-Methylbutanoyl-CoA + Enzyme N6-(dihydrolipoyl)lysine <=> CoA + [Dihydrolipoyllysine-residue (2-methylpropanoyl)transferase] S-(2-methylbutanoyl)dihydrolipoyllysine (R03174, EC 2.3.1.168). Catalysed by 2-oxoisovalerate dehydrogenase E2 component (dihydrolipoyl transacylase): Dbct (126366738).
(2E,6E)-Farnesol <=> 2-trans,6-trans-Farnesal. (2E,6E)-Farnesol + NADP+ <=> 2-trans,6-trans-Farnesal + NADPH + H+ (R03264, EC 1.1.1.216). Catalysed by NADP+-dependent farnesol dehydrogenase: 126376159, 126376361.
5-Phosphoribosylamine <=> 5'-Phosphoribosylglycinamide. ATP + 5-Phosphoribosylamine + Glycine <=> ADP + Orthophosphate + 5'-Phosphoribosylglycinamide (R04144, EC 6.3.4.13). Catalysed by phosphoribosylamine--glycine ligase / phosphoribosylglycinamide formyltransferase / phosphoribosylformylglycinamidine cyclo-ligase: Gart (126371690).
5'-Phosphoribosylglycinamide <=> 5'-Phosphoribosyl-N-formylglycinamide. 10-Formyltetrahydrofolate + 5'-Phosphoribosylglycinamide <=> Tetrahydrofolate + 5'-Phosphoribosyl-N-formylglycinamide (R04325, EC 2.1.2.2). Catalysed by phosphoribosylamine--glycine ligase / phosphoribosylglycinamide formyltransferase / phosphoribosylformylglycinamidine cyclo-ligase: Gart.
5'-Phosphoribosyl-N-formylglycinamide <=> 2-(Formamido)-N1-(5'-phosphoribosyl)acetamidine. ATP + 5'-Phosphoribosyl-N-formylglycinamide + L-Glutamine + H2O <=> ADP + Orthophosphate + 2-(Formamido)-N1-(5'-phosphoribosyl)acetamidine + L-Glutamate (R04463, EC 6.3.5.3). Catalysed by phosphoribosylformylglycinamidine synthase: Pfas (126366963).
2-(Formamido)-N1-(5'-phosphoribosyl)acetamidine <=> Aminoimidazole ribotide. ATP + 2-(Formamido)-N1-(5'-phosphoribosyl)acetamidine <=> ADP + Orthophosphate + Aminoimidazole ribotide (R04208, EC 6.3.3.1). Catalysed by phosphoribosylamine--glycine ligase / phosphoribosylglycinamide formyltransferase / phosphoribosylformylglycinamidine cyclo-ligase: Gart.
1-(5-Phospho-D-ribosyl)-5-amino-4-imidazolecarboxylate <=> Aminoimidazole ribotide. 1-(5-Phospho-D-ribosyl)-5-amino-4-imidazolecarboxylate <=> Aminoimidazole ribotide + CO2 (R04209, EC 4.1.1.21). Catalysed by phosphoribosylaminoimidazole carboxylase / phosphoribosylaminoimidazole-succinocarboxamide synthase: Paics (126380449).
1-(5-Phospho-D-ribosyl)-5-amino-4-imidazolecarboxylate <=> 1-(5'-Phosphoribosyl)-5-amino-4-(N-succinocarboxamide)-imidazole. ATP + 1-(5-Phospho-D-ribosyl)-5-amino-4-imidazolecarboxylate + L-Aspartate <=> ADP + Orthophosphate + 1-(5'-Phosphoribosyl)-5-amino-4-(N-succinocarboxamide)-imidazole (R04591, EC 6.3.2.6). Catalysed by phosphoribosylaminoimidazole carboxylase / phosphoribosylaminoimidazole-succinocarboxamide synthase: Paics.
1-(5'-Phosphoribosyl)-5-amino-4-(N-succinocarboxamide)-imidazole <=> 1-(5'-Phosphoribosyl)-5-amino-4-imidazolecarboxamide. 1-(5'-Phosphoribosyl)-5-amino-4-(N-succinocarboxamide)-imidazole <=> Fumarate + 1-(5'-Phosphoribosyl)-5-amino-4-imidazolecarboxamide (R04559, EC 4.3.2.2). Catalysed by adenylosuccinate lyase: Adsl (126369237).
1-(5'-Phosphoribosyl)-5-amino-4-imidazolecarboxamide <=> 1-(5'-Phosphoribosyl)-5-formamido-4-imidazolecarboxamide. 10-Formyltetrahydrofolate + 1-(5'-Phosphoribosyl)-5-amino-4-imidazolecarboxamide <=> Tetrahydrofolate + 1-(5'-Phosphoribosyl)-5-formamido-4-imidazolecarboxamide (R04560, EC 2.1.2.3). Catalysed by phosphoribosylaminoimidazolecarboxamide formyltransferase / IMP cyclohydrolase: 126369632.
(2S,3S)-3-Hydroxy-2-methylbutanoyl-CoA <=> 2-Methylacetoacetyl-CoA. (2S,3S)-3-Hydroxy-2-methylbutanoyl-CoA + NAD+ <=> 2-Methylacetoacetyl-CoA + NADH + H+ (R04203, EC 1.1.1.178, 1.1.1.35). Catalysed by 3-hydroxyacyl-CoA dehydrogenase: 126373864; 3-hydroxyacyl-CoA dehydrogenase / 3-hydroxy-2-methylbutyryl-CoA dehydrogenase: scu (126379862), 126380374.
(2S,3S)-3-Hydroxy-2-methylbutanoyl-CoA <=> 2-Methylbut-2-enoyl-CoA. (2S,3S)-3-Hydroxy-2-methylbutanoyl-CoA <=> 2-Methylbut-2-enoyl-CoA + H2O (R04204, EC 4.2.1.17). Catalysed by enoyl-CoA hydratase: Echs1; enoyl-CoA hydratase / long-chain 3-hydroxyacyl-CoA dehydrogenase: Mtpalpha.
Lathosterol <=> 7-Dehydrocholesterol. Lathosterol + 2 Ferrocytochrome b5 + Oxygen + 2 H+ <=> 7-Dehydrocholesterol + 2 Ferricytochrome b5 + 2 H2O (R07215, EC 1.14.19.20). Catalysed by Delta7-sterol 5-desaturase: 126369673.
1,7-Dimethylxanthine <=> 1,7-Dimethyluric acid. 1,7-Dimethylxanthine + Oxygen + H2O <=> 1,7-Dimethyluric acid + Hydrogen peroxide (R07977, EC 1.17.3.2). Catalysed by xanthine dehydrogenase/oxidase: ry (126367987), Xdh2 (126367988), 126373064, 126373065, 126373076, 126373077, 126373246, 126373277, 126373278, 126373432.
alpha-D-Glucose <=> alpha-D-Glucose 6-phosphate. alpha-D-Glucose + ADP <=> alpha-D-Glucose 6-phosphate + AMP (R09085, EC 2.7.1.147). Catalysed by ADP-dependent glucokinase: 126373043.
Very-long-chain (3R)-3-hydroxyacyl-CoA <=> Very-long-chain 3-oxoacyl-CoA. Very-long-chain (3R)-3-hydroxyacyl-CoA + NADP+ <=> Very-long-chain 3-oxoacyl-CoA + NADPH + H+ (R10826, EC 1.1.1.330). Catalysed by 17beta-estradiol 17-dehydrogenase / very-long-chain 3-oxoacyl-CoA reductase: spidey (126376280).
Very-long-chain (3R)-3-hydroxyacyl-CoA <=> Very-long-chain trans-2,3-dehydroacyl-CoA. Very-long-chain (3R)-3-hydroxyacyl-CoA <=> Very-long-chain trans-2,3-dehydroacyl-CoA + H2O (R10827, EC 4.2.1.134). Catalysed by very-long-chain (3R)-3-hydroxyacyl-CoA dehydratase: Hacd2 (126370582), Hacd1 (126382253).
Very-long-chain trans-2,3-dehydroacyl-CoA <=> Very-long-chain acyl-CoA. Very-long-chain acyl-CoA + NADP+ <=> Very-long-chain trans-2,3-dehydroacyl-CoA + NADPH + H+ (R10828, EC 1.3.1.93). Catalysed by very-long-chain enoyl-CoA reductase: Sc2 (126376464).
UDP-glucose <=> D-Glucose 1-phosphate. UTP + D-Glucose 1-phosphate <=> Diphosphate + UDP-glucose (R00289, EC 2.7.7.9). Catalysed by UTP--glucose-1-phosphate uridylyltransferase: UGP (126380332).
UDP-glucose <=> Amylose. UDP-glucose + Amylose <=> UDP + Amylose (R00292, EC 2.4.1.11). Catalysed by glycogen synthase: GlyS (126379155).
D-Fructose <=> D-Fructose 6-phosphate. ATP + D-Fructose <=> ADP + D-Fructose 6-phosphate (R00760, EC 2.7.1.1). Catalysed by hexokinase: Hex-A, 126377740.
Sucrose <=> D-Fructose. Sucrose + H2O <=> D-Fructose + D-Glucose (R00801, EC 3.2.1.20, 3.2.1.26). Catalysed by alpha-glucosidase: 126367040, 126370005, 126370295, 126380591, 126380668, 126380831; beta-fructofuranosidase: 126366274, 126366275; lysosomal alpha-glucosidase: 126370529.
UDP-glucose <=> alpha,alpha'-Trehalose 6-phosphate. UDP-glucose + alpha-D-Glucose 6-phosphate <=> UDP + alpha,alpha'-Trehalose 6-phosphate (R02737, EC 2.4.1.15). Catalysed by trehalose 6-phosphate synthase/phosphatase: Tps1 (126368002).
alpha,alpha'-Trehalose 6-phosphate <=> alpha,alpha-Trehalose. alpha,alpha'-Trehalose 6-phosphate + H2O <=> alpha,alpha-Trehalose + Orthophosphate (R02778, EC 3.1.3.12). Catalysed by trehalose 6-phosphate synthase/phosphatase: Tps1.
(S)-3-Methyl-2-oxopentanoic acid + Enzyme N6-(lipoyl)lysine <=> [Dihydrolipoyllysine-residue (2-methylpropanoyl)transferase] S-(2-methylbutanoyl)dihydrolipoyllysine + CO2 (R04225, EC 1.2.4.4). Catalysed by 2-oxoisovalerate dehydrogenase E1 component subunit alpha: BckdhA (126371482); 2-oxoisovalerate dehydrogenase E1 component subunit beta: BckdhB (126369478).
Episterol + 2 Ferrocytochrome b5 + Oxygen + 2 H+ <=> 5,7,24(28)-Ergostatrienol + 2 Ferricytochrome b5 + 2 H2O (R07505). Catalysed by Delta7-sterol 5-desaturase: 126369673.
Enzyme N6-(dihydrolipoyl)lysine + NAD+ <=> Enzyme N6-(lipoyl)lysine + NADH + H+ (R07618, EC 1.8.1.4). Catalysed by dihydrolipoyl dehydrogenase: DLDH.

Other genes on the map:
126372525: putative inositol monophosphatase 3 [K15759; EC 3.1.3.7]

The pathway described above: Biosynthesis of secondary metabolites - Pectinophora gossypiella (pink bollworm)
KEGG pathway pgw01110

Modules complete in this genome:
C10-C20 isoprenoid biosynthesis, non-plant eukaryotes (M00367)
C5 isoprenoid biosynthesis, mevalonate pathway (M00095)
Heme biosynthesis, animals and fungi, glycine => heme (M00868)
